Linoleic acid metabolism in Idiomarina loihiensis (strain ATCC BAA-735 / DSM 15497 / L2-TR)
Subsystem of Path2Models BMID000000141347, a genome-scale metabolic model of Idiomarina loihiensis (strain ATCC BAA-735 / DSM 15497 / L2-TR). It holds 2 reactions and 2 genes.
The model assigns no subsystems; reactions are grouped by the KEGG pathway of their KEGG reaction, so a group may be only a fragment of its pathway. Arrows are two-way because the pipeline did not curate directions.

- 2 H2O + gamma-linolenate + an oxidized electron acceptor <-> AH2 + linoleate + dioxygen in the intracellular. Linoleoyl-CoA,hydrogen-donor:oxygen oxidoreductase (EC 1.14.19.-, 1.14.19.3), encoded by MetaCyc_GI0U_279_MONOMER. KEGG R07063.
- linoleate + 1-acylglycerophosphocholine <-> a 1,2-diacyl-sn-glycero-3-phosphocholine + H2O in the intracellular. Phosphatidylcholine 2-acylhydrolase (EC 3.1.1.4), encoded by IL_RS12760 [IL2489]. KEGG R07064.

Genes: IL_RS12760, MetaCyc_GI0U_279_MONOMER